reduced_model_S13 (LewisLabUCSD/iCHO3K): CHONDROITIN SYNTHESIS
Organism: an organism or community that the file does not name
44 reactions and 40 genes.

1. UDP-D-galactose:D-xylose galactosyltransferase, Golgi apparatus
   udpgalactose + xyl-l-ser (protein) → H+ + udp c9h11n2o12p2 + gal-xyl-l-ser (protein)  (Golgi apparatus)
   Genes: B4galt7

2. UDP-D-galactose:galactosylxylose galactosyltransferase, Golgi apparatus, EC 2.4.1.134
   udpgalactose + gal-xyl-l-ser (protein) → H+ + udp c9h11n2o12p2 + (gal)2-xyl-l-ser (protein)  (Golgi apparatus)
   Genes: B3galt6

3. UDP-D-glucuronate:galactosylgalactosylxylose glucuronosyltransferase, Golgi apparatus
   udp-d-glucuronate + (gal)2-xyl-l-ser (protein) → H+ + udp c9h11n2o12p2 + chondroitin sulfate/heparan sulfate linkage region (glca-(gal)2-xyl-l-ser (protein))  (Golgi apparatus)
   Genes: B3gat1 or B3gat3 or B3gat2

4. UDPGal-chondroitin acetylgalactosaminyltransferase I, Golgi
   udp-n-acetyl-d-galactosamine + chondroitin sulfate/heparan sulfate linkage region (glca-(gal)2-xyl-l-ser (protein)) → H+ + udp c9h11n2o12p2 + chondroitin sulfate precursor (galnac-glca-(gal)2-xyl-l-ser (protein))  (Golgi apparatus)
   Genes: Csgalnact1 or Csgalnact2

5. chondroitin 4-sulfotransferase, Golgi apparatus
   2 3'-phosphoadenosine 5'-phosphosulfate; (2r,3s,4r,5r)-5-(6-amino-9h-purin-9-yl)-4-hydroxy-2-({[(sulfonatooxy)phosphinato]oxy}methyl)oxolan-3-yl phosphate + chondroitin sulfate precursor (galnac-glca-(gal)2-xyl-l-ser (protein)) → 2 H+ + 2 adenosine 3',5'-bismonophosphate + chondroitin sulfate a (galnac4s-glca), b (idoa2s-galnac4s), and e (galnac4,6dis-glca), precursor 1  (Golgi apparatus)
   Genes: Chst12 or Chst14 or Chst13 or Chst11

6. chondroitin glucuronyltransferase II, Golgi apparatus
   udp-d-glucuronate + chondroitin sulfate a (galnac4s-glca), b (idoa2s-galnac4s), and e (galnac4,6dis-glca), precursor 1 → H+ + udp c9h11n2o12p2 + chondroitin sulfate a (galnac4s-glca) and b (idoa2s-galnac4s), precursor 2  (Golgi apparatus)
   Genes: (Chsy1 and Chpf) or (Chsy3 and Chpf) or (Chsy1 and Chpf2) or (Chsy3 and Chpf2)

7. uridine diphosphoacetylgalactosamine-chondroitin acetylgalactosaminyltransferase II, Golgi
   udp-n-acetyl-d-glucosamine + chondroitin sulfate a (galnac4s-glca) and b (idoa2s-galnac4s), precursor 2 → H+ + udp c9h11n2o12p2 + chondroitin sulfate a (galnac4s-glca) and b (idoa2s-galnac4s), precursor 3  (Golgi apparatus)
   Genes: (Chsy1 and Chpf) or (Chsy3 and Chpf) or Csgalnact2 or Csgalnact1

8. chondroitin-glucuronate 5-epimerase
   chondroitin sulfate a (galnac4s-glca) and b (idoa2s-galnac4s), precursor 3 → chondroitin sulfate b (idoa2s-galnac4s), precursor 4  (Golgi apparatus)
   Genes: Dse

9. chondroitin 4-sulfotransferase, Golgi apparatus
   3'-phosphoadenosine 5'-phosphosulfate; (2r,3s,4r,5r)-5-(6-amino-9h-purin-9-yl)-4-hydroxy-2-({[(sulfonatooxy)phosphinato]oxy}methyl)oxolan-3-yl phosphate + chondroitin sulfate b (idoa2s-galnac4s), precursor 4 → H+ + adenosine 3',5'-bismonophosphate + chondroitin sulfate b (idoa2s-galnac4s), precursor 5  (Golgi apparatus)
   Genes: Chst12 or Chst14 or Chst13 or Chst11

10. uronyl 2-sulfotransferase, Golgi
   3'-phosphoadenosine 5'-phosphosulfate; (2r,3s,4r,5r)-5-(6-amino-9h-purin-9-yl)-4-hydroxy-2-({[(sulfonatooxy)phosphinato]oxy}methyl)oxolan-3-yl phosphate + chondroitin sulfate b (idoa2s-galnac4s), precursor 5 → H+ + adenosine 3',5'-bismonophosphate + chondroitin sulfate b / dermatan sulfate (idoa2s-galnac4s) proteoglycan  (Golgi apparatus)
   Genes: Ust

11. chondroitin 4-sulfotransferase, Golgi apparatus
   3'-phosphoadenosine 5'-phosphosulfate; (2r,3s,4r,5r)-5-(6-amino-9h-purin-9-yl)-4-hydroxy-2-({[(sulfonatooxy)phosphinato]oxy}methyl)oxolan-3-yl phosphate + chondroitin sulfate a (galnac4s-glca) and b (idoa2s-galnac4s), precursor 3 → H+ + adenosine 3',5'-bismonophosphate + chondroitin sulfate a (galnac4s-glca) proteoglycan  (Golgi apparatus)
   Genes: Chst12 or Chst14 or Chst13 or Chst11

12. chondroitin 6-sulfotransferase, Golgi apparatus
   2 3'-phosphoadenosine 5'-phosphosulfate; (2r,3s,4r,5r)-5-(6-amino-9h-purin-9-yl)-4-hydroxy-2-({[(sulfonatooxy)phosphinato]oxy}methyl)oxolan-3-yl phosphate + chondroitin sulfate a (galnac4s-glca), b (idoa2s-galnac4s), and e (galnac4,6dis-glca), precursor 1 → 2 H+ + 2 adenosine 3',5'-bismonophosphate + chondroitin sulfate e (galnac4,6dis-glca), precursor 2  (Golgi apparatus)
   Genes: Chst7

13. chondroitin glucuronyltransferase II, Golgi apparatus
   udp-d-glucuronate + chondroitin sulfate e (galnac4,6dis-glca), precursor 2 → H+ + udp c9h11n2o12p2 + chondroitin sulfate e (galnac4,6dis-glca), precursor 3  (Golgi apparatus)
   Genes: (Chsy1 and Chpf) or (Chsy3 and Chpf) or (Chsy1 and Chpf2) or (Chsy3 and Chpf2)

14. uridine diphosphoacetylgalactosamine-chondroitin acetylgalactosaminyltransferase II, Golgi
   udp-n-acetyl-d-glucosamine + chondroitin sulfate e (galnac4,6dis-glca), precursor 3 → H+ + udp c9h11n2o12p2 + chondroitin sulfate e (galnac4,6dis-glca), precursor 4  (Golgi apparatus)
   Genes: (Chsy1 and Chpf) or (Chsy3 and Chpf) or Csgalnact2 or Csgalnact1

15. chondroitin 4-sulfotransferase, Golgi apparatus
   3'-phosphoadenosine 5'-phosphosulfate; (2r,3s,4r,5r)-5-(6-amino-9h-purin-9-yl)-4-hydroxy-2-({[(sulfonatooxy)phosphinato]oxy}methyl)oxolan-3-yl phosphate + chondroitin sulfate e (galnac4,6dis-glca), precursor 4 → H+ + adenosine 3',5'-bismonophosphate + chondroitin sulfate e (galnac4,6dis-glca), precursor 5a  (Golgi apparatus)
   Genes: Chst12 or Chst14 or Chst13 or Chst11

16. chondroitin 6-sulfotransferase, Golgi apparatus
   3'-phosphoadenosine 5'-phosphosulfate; (2r,3s,4r,5r)-5-(6-amino-9h-purin-9-yl)-4-hydroxy-2-({[(sulfonatooxy)phosphinato]oxy}methyl)oxolan-3-yl phosphate + chondroitin sulfate e (galnac4,6dis-glca), precursor 5a → H+ + adenosine 3',5'-bismonophosphate + chondroitin sulfate e (galnac4,6dis-glca) proteoglycan  (Golgi apparatus)
   Genes: Chst7

17. chondroitin 6-sulfotransferase, Golgi apparatus
   3'-phosphoadenosine 5'-phosphosulfate; (2r,3s,4r,5r)-5-(6-amino-9h-purin-9-yl)-4-hydroxy-2-({[(sulfonatooxy)phosphinato]oxy}methyl)oxolan-3-yl phosphate + chondroitin sulfate e (galnac4,6dis-glca), precursor 4 → H+ + adenosine 3',5'-bismonophosphate + chondroitin sulfate e (galnac4,6dis-glca), precursor 5b  (Golgi apparatus)
   Genes: Hs6st3 or Hs6st1 or Hs6st2

18. chondroitin 4-sulfotransferase, Golgi apparatus
   3'-phosphoadenosine 5'-phosphosulfate; (2r,3s,4r,5r)-5-(6-amino-9h-purin-9-yl)-4-hydroxy-2-({[(sulfonatooxy)phosphinato]oxy}methyl)oxolan-3-yl phosphate + chondroitin sulfate e (galnac4,6dis-glca), precursor 5b → H+ + adenosine 3',5'-bismonophosphate + chondroitin sulfate e (galnac4,6dis-glca) proteoglycan  (Golgi apparatus)

19. chondroitin 6-sulfotransferase, Golgi apparatus
   2 3'-phosphoadenosine 5'-phosphosulfate; (2r,3s,4r,5r)-5-(6-amino-9h-purin-9-yl)-4-hydroxy-2-({[(sulfonatooxy)phosphinato]oxy}methyl)oxolan-3-yl phosphate + chondroitin sulfate precursor (galnac-glca-(gal)2-xyl-l-ser (protein)) → 2 H+ + 2 adenosine 3',5'-bismonophosphate + chondroitin sulfate c (galnac6s-glca) and d (glcnac6s-glca2s), precursor 1  (Golgi apparatus)
   Genes: Hs6st3 or Hs6st1 or Hs6st2

20. chondroitin glucuronyltransferase II, Golgi apparatus
   udp-d-glucuronate + chondroitin sulfate c (galnac6s-glca) and d (glcnac6s-glca2s), precursor 1 → H+ + udp c9h11n2o12p2 + chondroitin sulfate c (galnac6s-glca), precursor 2  (Golgi apparatus)
   Genes: (Chsy1 and Chpf) or (Chsy3 and Chpf) or (Chsy1 and Chpf2) or (Chsy3 and Chpf2)

21. uridine diphosphoacetylgalactosamine-chondroitin acetylgalactosaminyltransferase II, Golgi
   udp-n-acetyl-d-glucosamine + chondroitin sulfate c (galnac6s-glca), precursor 2 → H+ + udp c9h11n2o12p2 + chondroitin sulfate c (galnac6s-glca), precursor 3  (Golgi apparatus)
   Genes: (Chsy1 and Chpf) or (Chsy3 and Chpf) or Csgalnact2 or Csgalnact1

22. chondroitin 6-sulfotransferase, Golgi apparatus
   3'-phosphoadenosine 5'-phosphosulfate; (2r,3s,4r,5r)-5-(6-amino-9h-purin-9-yl)-4-hydroxy-2-({[(sulfonatooxy)phosphinato]oxy}methyl)oxolan-3-yl phosphate + chondroitin sulfate c (galnac6s-glca), precursor 3 → H+ + adenosine 3',5'-bismonophosphate + chondroitin sulfate c (galnac6s-glca) proteoglycan  (Golgi apparatus)
   Genes: Hs6st3 or Hs6st1 or Hs6st2

23. chondroitin 2-sulfotransferase, Golgi
   3'-phosphoadenosine 5'-phosphosulfate; (2r,3s,4r,5r)-5-(6-amino-9h-purin-9-yl)-4-hydroxy-2-({[(sulfonatooxy)phosphinato]oxy}methyl)oxolan-3-yl phosphate + chondroitin sulfate c (galnac6s-glca) and d (glcnac6s-glca2s), precursor 1 → H+ + adenosine 3',5'-bismonophosphate + chondroitin sulfate d (glcnac6s-glca2s) precursor 2  (Golgi apparatus)
   Genes: Ust

24. chondroitin glucuronyltransferase II, Golgi apparatus
   udp-d-glucuronate + chondroitin sulfate d (glcnac6s-glca2s) precursor 2 → H+ + udp c9h11n2o12p2 + chondroitin sulfate d (glcnac6s-glca2s), precursor 3  (Golgi apparatus)
   Genes: (Chsy1 and Chpf) or (Chsy3 and Chpf) or (Chsy1 and Chpf2) or (Chsy3 and Chpf2)

25. uridine diphosphoacetylgalactosamine-chondroitin acetylgalactosaminyltransferase II, Golgi
   udp-n-acetyl-d-glucosamine + chondroitin sulfate d (glcnac6s-glca2s), precursor 3 → H+ + udp c9h11n2o12p2 + chondroitin sulfate d (glcnac6s-glca2s), precursor 4  (Golgi apparatus)
   Genes: (Chsy1 and Chpf) or (Chsy3 and Chpf) or Csgalnact2 or Csgalnact1

26. chondroitin 6-sulfotransferase, Golgi apparatus
   3'-phosphoadenosine 5'-phosphosulfate; (2r,3s,4r,5r)-5-(6-amino-9h-purin-9-yl)-4-hydroxy-2-({[(sulfonatooxy)phosphinato]oxy}methyl)oxolan-3-yl phosphate + chondroitin sulfate d (glcnac6s-glca2s), precursor 4 → H+ + adenosine 3',5'-bismonophosphate + chondroitin sulfate d (glcnac6s-glca2s), precursor 5  (Golgi apparatus)
   Genes: Hs6st3 or Hs6st1 or Hs6st2

27. chondroitin 2-sulfotransferase, Golgi
   3'-phosphoadenosine 5'-phosphosulfate; (2r,3s,4r,5r)-5-(6-amino-9h-purin-9-yl)-4-hydroxy-2-({[(sulfonatooxy)phosphinato]oxy}methyl)oxolan-3-yl phosphate + chondroitin sulfate d (glcnac6s-glca2s), precursor 5 → H+ + adenosine 3',5'-bismonophosphate + chondroitin sulfate d (glcnac6s-glca2s) proteoglycan  (Golgi apparatus)
   Genes: Ust

28. alpha-N-acetylglucosaminyltransferase I, Golgi apparatus
   udp-n-acetyl-d-glucosamine + chondroitin sulfate/heparan sulfate linkage region (glca-(gal)2-xyl-l-ser (protein)) → H+ + udp c9h11n2o12p2 + heparan sulfate, precursor 1  (Golgi apparatus)
   Genes: Extl3 or Extl2

29. heparan glucuronyltransferase II
   udp-d-glucuronate + heparan sulfate, precursor 1 → H+ + udp c9h11n2o12p2 + heparan sulfate, precursor 2  (Golgi apparatus)
   Genes: Ext1 and Ext2

30. Alpha-N-acetylglucosaminyltransferase II
   udp-n-acetyl-d-glucosamine + heparan sulfate, precursor 2 → H+ + udp c9h11n2o12p2 + heparan sulfate, precursor 3  (Golgi apparatus)
   Genes: (Extl3 or Extl1 or Ext1) and Ext2

31. heparan glucuronyltransferase II
   udp-d-glucuronate + heparan sulfate, precursor 3 → H+ + udp c9h11n2o12p2 + heparan sulfate, precursor 4  (Golgi apparatus)
   Genes: Ext1 and Ext2

32. alpha-N-acetylglucosaminyltransferase II
   udp-n-acetyl-d-glucosamine + heparan sulfate, precursor 4 → H+ + udp c9h11n2o12p2 + heparan sulfate, precursor 5  (Golgi apparatus)
   Genes: (Extl3 or Extl1 or Ext1) and Ext2

33. heparan glucuronyltransferase II
   udp-d-glucuronate + heparan sulfate, precursor 5 → H+ + udp c9h11n2o12p2 + heparan sulfate, precursor 6  (Golgi apparatus)
   Genes: Ext1 and Ext2

34. alpha-N-acetylglucosaminyltransferase II
   udp-n-acetyl-d-glucosamine + heparan sulfate, precursor 6 → H+ + udp c9h11n2o12p2 + heparan sulfate, precursor 7  (Golgi apparatus)
   Genes: (Extl3 or Extl1 or Ext1) and Ext2

35. heparan glucuronyltransferase II
   udp-d-glucuronate + heparan sulfate, precursor 7 → H+ + udp c9h11n2o12p2 + heparan sulfate, precursor 8  (Golgi apparatus)
   Genes: Ext1 and Ext2

36. alpha-N-acetylglucosaminyltransferase II
   udp-n-acetyl-d-glucosamine + heparan sulfate, precursor 8 → H+ + udp c9h11n2o12p2 + heparan sulfate, precursor 9  (Golgi apparatus)
   Genes: (Extl3 or Extl1 or Ext1) and Ext2

37. GlcNAc N-deacetylase / N-sulfotransferase
   4 h2o + 4 3'-phosphoadenosine 5'-phosphosulfate; (2r,3s,4r,5r)-5-(6-amino-9h-purin-9-yl)-4-hydroxy-2-({[(sulfonatooxy)phosphinato]oxy}methyl)oxolan-3-yl phosphate + heparan sulfate, precursor 9 → 4 H+ + 4 adenosine 3',5'-bismonophosphate + 4 acetate + heparan sulfate, precursor 10  (Golgi apparatus)
   Genes: LOC100758983 or LOC100762108 or Ndst1 or Ndst2

38. heparosan-N-sulfate-glucuronate 5-epimerase
   heparan sulfate, precursor 10 → heparan sulfate, precursor 11  (Golgi apparatus)
   Genes: Glce

39. uronyl 2-sulfotransferase, Golgi
   2 3'-phosphoadenosine 5'-phosphosulfate; (2r,3s,4r,5r)-5-(6-amino-9h-purin-9-yl)-4-hydroxy-2-({[(sulfonatooxy)phosphinato]oxy}methyl)oxolan-3-yl phosphate + heparan sulfate, precursor 11 → 2 H+ + 2 adenosine 3',5'-bismonophosphate + heparan sulfate, precursor 12  (Golgi apparatus)
   Genes: LOC100760748

40. heparan sulfate 6-sulfotransferase, Golgi apparatus
   3 3'-phosphoadenosine 5'-phosphosulfate; (2r,3s,4r,5r)-5-(6-amino-9h-purin-9-yl)-4-hydroxy-2-({[(sulfonatooxy)phosphinato]oxy}methyl)oxolan-3-yl phosphate + heparan sulfate, precursor 12 → 3 H+ + 3 adenosine 3',5'-bismonophosphate + heparan sulfate, precursor 13  (Golgi apparatus)
   Genes: Hs6st3 or Hs6st1 or Hs6st2

41. heparin-glucosamine 3-O-sulfotransferase
   3'-phosphoadenosine 5'-phosphosulfate; (2r,3s,4r,5r)-5-(6-amino-9h-purin-9-yl)-4-hydroxy-2-({[(sulfonatooxy)phosphinato]oxy}methyl)oxolan-3-yl phosphate + heparan sulfate, precursor 13 → H+ + adenosine 3',5'-bismonophosphate + heparan sulfate, precursor 14  (Golgi apparatus)
   Genes: Hs3st1 or Hs3st2 or LOC100770573 or Hs3st5 or Hs3st6

42. heparin-glucosamine 3-O-sulfotransferase
   3'-phosphoadenosine 5'-phosphosulfate; (2r,3s,4r,5r)-5-(6-amino-9h-purin-9-yl)-4-hydroxy-2-({[(sulfonatooxy)phosphinato]oxy}methyl)oxolan-3-yl phosphate + heparan sulfate, precursor 14 → H+ + adenosine 3',5'-bismonophosphate + heparan sulfate, precursor 15  (Golgi apparatus)
   Genes: Hs3st1 or Hs3st2 or LOC100770573 or Hs3st5 or Hs3st6

43. heparin-glucosamine 3-O-sulfotransferase
   3'-phosphoadenosine 5'-phosphosulfate; (2r,3s,4r,5r)-5-(6-amino-9h-purin-9-yl)-4-hydroxy-2-({[(sulfonatooxy)phosphinato]oxy}methyl)oxolan-3-yl phosphate + heparan sulfate, precursor 15 → H+ + adenosine 3',5'-bismonophosphate + heparan sulfate proteoglycan  (Golgi apparatus)
   Genes: Hs3st1 or Hs3st2 or LOC100770573 or Hs3st5 or Hs3st6

44. UDP-xylose:protein xylosyltransferase, endoplasmic reticulum
   udp-d-xylose + protein-linked serine residue (glycosaminoglycan attachment site) → H+ + udp c9h11n2o12p2 + xyl-l-ser (protein)  (endoplasmic reticulum)
   Genes: Xylt1 or Xylt2 or LOC107980432

Genes: Csgalnact1, Csgalnact2, Chsy1, Chpf, Chsy3, B3galt6, B4galt7, Dse, Glce, Chpf2, Ext1, Ext2, B3gat1, B3gat3, B3gat2, LOC100758983, LOC100762108, Ndst1, Ndst2, Extl3, Extl2, Extl1, Ust, LOC100760748, Hs3st1, Hs3st2, LOC100770573, Hs3st5, Hs3st6, Chst12, Chst14, Chst13, Chst11, Hs6st3, Hs6st1, Hs6st2, Chst7, Xylt1, Xylt2, LOC107980432